A KEGG organism pathway
Organism: Microbacterium sp. J1-1 (Prokaryotes > Bacteria > Actinomycetota > Microbacterium)
The steps and any description are KEGG's general ones. This genome's genes are matched to them by orthology.
Only part of this genome's gene assignments is listed here.

Reactions:
- L-Methionine => S-Adenosyl-L-methionine. Orthophosphate + Diphosphate + S-Adenosyl-L-methionine <=> ATP + L-Methionine + H2O (R00177, EC 2.5.1.6). Catalysed by S-adenosylmethionine synthetase: metK (LRQ07_08855).

Name of this pathway: Biosynthesis of various plant secondary metabolites - Microbacterium sp. J1-1
KEGG pathway micj00999
Class: Metabolism > Biosynthesis of other secondary metabolites
